Phenylalanine, tyrosine and tryptophan biosynthesis in an organism or community that the file does not name
Subsystem of Peptoniphilus_6 (cgj-tang/MAMBO_MCMC_run), a genome-scale metabolic model of an organism or community that the file does not name. It holds 5 reactions and 5 genes.
The model file names no subsystems; reactions are grouped by the subsystem or pathway that their identifiers have in BiGG, VMH, KEGG or MetaCyc, so a group may be only a fragment of its pathway.

1. 3-Dehydroquinate hydro-lyase (rxn02213_c0), EC 4.2.1.10
   5-Dehydroquinate => H2O + 3-Dehydroshikimate  (cytosol_0)
   Genes: kb|g.3379.peg.914

2. Shikimate:NADP+ 5-oxidoreductase (rxn01740_c0), EC 1.1.1.25, 1.1.1.282
   NADP + Shikimate <=> NADPH + H+ + 3-Dehydroshikimate  (cytosol_0)
   Genes: kb|g.3379.peg.626

3. ATP:shikimate 3-phosphotransferase (rxn01739_c0), EC 2.7.1.71
   ATP + Shikimate <=> ADP + 3-phosphoshikimate  (cytosol_0)
   Genes: kb|g.3379.peg.45

4. Phosphoenolpyruvate:3-phosphoshikimate (rxn02476_c0), EC 2.5.1.19
   Phosphoenolpyruvate + 3-phosphoshikimate <=> Phosphate + H+ + 5-O--1-Carboxyvinyl-3-phosphoshikimate  (cytosol_0)
   Genes: kb|g.3379.peg.266

5. 5-O-(1-Carboxyvinyl)-3-phosphoshikimate phosphate-lyase (rxn01255_c0), EC 4.2.3.5
   5-O--1-Carboxyvinyl-3-phosphoshikimate => Phosphate + H+ + Chorismate  (cytosol_0)
   Genes: kb|g.3379.peg.645